Cardiolipin Biosynthesis CL(8:0/13:0/i-13:0/i-22:0) (SMP0671187)

Organism: Rattus norvegicus
Category: Metabolite Pathway / Metabolic
Propagated by homology from SMP0228757

Description:
Cardiolipin (CL) is an important component of the inner mitochondrial membrane where it constitutes about 20% of the total lipid composition. It is essential for the optimal function of numerous enzymes that are involved in mitochondrial energy metabolism (Wikipedia). Cardiolipin biosynthesis occurs mainly in the mitochondria, but there also exists an alternative synthesis route for CDP-diacylglycerol that takes place in the endoplasmic reticulum. This second route may supplement this pathway. All membrane-localized enzymes are coloured dark green in the image. First, dihydroxyacetone phosphate (or glycerone phosphate) from glycolysis is used by the cytosolic enzyme glycerol-3-phosphate dehydrogenase [NAD(+)] to synthesize sn-glycerol 3-phosphate. Second, the mitochondrial outer membrane enzyme glycerol-3-phosphate acyltransferase esterifies an acyl-group to the sn-1 position of sn-glycerol 3-phosphate to form 1-acyl-sn-glycerol 3-phosphate (lysophosphatidic acid or LPA). Third, the enzyme 1-acyl-sn-glycerol-3-phosphate acyltransferase converts LPA into phosphatidic acid (PA or 1,2-diacyl-sn-glycerol 3-phosphate) by esterifying an acyl-group to the sn-2 position of the glycerol backbone. PA is then transferred to the inner mitochondrial membrane to continue cardiolipin synthesis. Fourth, magnesium-dependent phosphatidate cytidylyltransferase catalyzes the conversion of PA into CDP-diacylglycerol. Fifth, CDP-diacylglycerol--glycerol-3-phosphate 3-phosphatidyltransferase synthesizes phosphatidylglycerophosphate (PGP). Sixth, phosphatidylglycerophosphatase and protein-tyrosine phosphatase dephosphorylates PGP to form phosphatidylglycerol (PG). Last, cardiolipin synthase catalyzes the synthesis of cardiolipin by transferring a phosphatidyl group from a second CDP-diacylglycerol to PG. It requires a divalent metal cation cofactor.

References:
PMID 15057822, PMID 22673903, PMID 15489334, PMID 15632090